One subsystem of AGORA2 Escherichia coli P0304777 14, a genome-scale metabolic model of Escherichia coli P0304777 14, version 2.01: 25 reactions and 34 genes.

reaction | equation | compartment | EC | gene rule | PMID
aconitase (half-reaction A, Citrate hydro-lyase) | Citrate ⇌ cis-Aconitate + H2O | cytosol | 4.2.1.3 | ECP030477714_RS02125 or (ECP030477714_RS08355 and ECP030477714_RS08355) | -
aconitase (half-reaction B, Isocitrate hydro-lyase) | cis-Aconitate + H2O ⇌ Isocitrate | cytosol | 4.2.1.3 | ECP030477714_RS02125 or (ECP030477714_RS08355 and ECP030477714_RS08355) | -
isocitrate dehydrogenase NAD irreversible | Isocitrate + NAD+ → 2-Oxoglutarate + CO2 + NADH | cytosol | - | - | -
2-oxoglutarate dehydrogenase | 2-Oxoglutarate + H+ + Thiamine diphosphate → 3-Carboxy-1-hydroxypropyl-ThPP + CO2 | cytosol | 1.2.4.2 | 1116175.3.2841_11.peg or 1116175.3.2842_12.peg or 1116175.3.406_13.peg | -
3-Carboxy-1-hydroxypropyl-ThPP:lipoamide | 3-Carboxy-1-hydroxypropyl-ThPP + lipoamide ⇌ S-Succinyldihydrolipoamide + Thiamine diphosphate | cytosol | 1.2.4.2 | 1116175.3.2841_11.peg or 1116175.3.2842_12.peg or 1116175.3.406_13.peg | -
Isocitrate Dehydrogenase (NADP) | Isocitrate + NADP+ → 2-Oxoglutarate + CO2 + NADPH | cytosol | 1.1.1.42 | 1116175.3.1429_7.peg | -
Isocitrate lyase | Isocitrate → glyoxylate + Succinate | cytosol | 4.1.3.1 | 1116175.3.4620_41.peg | -
succinate dehydrogenase | FAD + Succinate → FADH2 + Fumarate | cytosol | - | - | -
fumarate reductase | Fumarate + Menaquinol 8 → Menaquinone 8 + Succinate | cytosol | 1.3.99.1 | 1116175.3.4780_26.peg or 1116175.3.4781_24.peg | -
Malate dehydrogenase (menaquinone 8 as acceptor) | L-malate + Menaquinone 8 → Menaquinol 8 + Oxaloacetate | cytosol | 1.1.5.4 | 1116175.3.2639_40.peg | -
Malate Dehydrogenase | L-malate + NAD+ ⇌ H+ + NADH + Oxaloacetate | cytosol | 1.1.1.299, 1.1.1.37 | 1116175.3.1081_38.peg or 1116175.3.3801_38.peg | -
Oxaloacetate synthase, reversible | Citrate + CoA + H+ ⇌ Acetyl-CoA + H2O + Oxaloacetate | cytosol | 2.3.3.1, 2.3.3.3, 4.1.3.7 | 1116175.3.2833.peg | -
phosphoenolpyruvate carboxykinase | ATP + Oxaloacetate → ADP + CO2 + Phosphoenolpyruvate | cytosol | 4.1.1.49 | - | -
succinate dehydrogenase (irreversible) (menaquinone8) | Menaquinone 8 + Succinate → Fumarate + Menaquinol 8 | cytosol | - | 1116175.3.2836_29.peg or 1116175.3.2837_33.peg or 1116175.3.4830_27.peg | -
fumarate reductase | 2-Demethylmenaquinol 8 + Fumarate → 2-Demethylmenaquinone 8 + Succinate | cytosol | 1.3.99.1 | 1116175.3.4780_26.peg or 1116175.3.4781_24.peg | -
succinate dehydrogenase (irreversible) | Ubiquinone-8 + Succinate → Fumarate + Ubiquinol-8 | cytosol | 1.3.5.2 | 1116175.3.2836_29.peg or 1116175.3.2837_33.peg or 1116175.3.4830_27.peg | -
fumarate reductase | Fumarate + Ubiquinol-8 → Ubiquinone-8 + Succinate | cytosol | 1.3.99.1 | - | -
succinyl-CoA synthetase (ADP-forming) | ATP + CoA + Succinate ⇌ ADP + phosphate + Succinyl-CoA | cytosol | 6.2.1.5 | 1116175.3.2843_21.peg or 1116175.3.2844_20.peg | -
succinyl-CoA:enzyme N6-(dihydrolipoyl)lysine S-succinyltransferase, irreversible | dihydrolipoamide + Succinyl-CoA → S-Succinyldihydrolipoamide + CoA | cytosol | - | 1116175.3.2841_11.peg or 1116175.3.2842_12.peg or 1116175.3.406_13.peg | -
Fumarase | Fumarate + H2O ⇌ L-malate | cytosol | 4.2.1.2 | 1116175.3.1970_36.peg or 1116175.3.1971_34.peg or 1116175.3.4747_34.peg or 1116175.3.4765_36.peg | -
(S)-Malate:FAD oxidoreductase, irreversible | FAD + L-malate → FADH2 + Oxaloacetate | cytosol | - | ECP030477714_RS13410 | -
Malate dehydrogenase (ubiquinone 8 as acceptor) | L-malate + Ubiquinone-8 → Oxaloacetate + Ubiquinol-8 | cytosol | 1.1.5.4 | 1116175.3.2639_40.peg | -
malic enzyme (NAD) | L-malate + NAD+ → CO2 + NADH + Pyruvate | cytosol | 1.1.1.38 | ECP030477714_RS09270 | -
Citrate Lyase | Citrate → Acetate + Oxaloacetate | cytosol | 4.1.3.6 | ECP030477714_RS04475 or ECP030477714_RS04470 or ECP030477714_RS04480 | -
succinate dehyrdogenase | FADH2 + Ubiquinone-8 ⇌ FAD + Ubiquinol-8 | cytosol | 1.3.99.1 | ((ECP030477714_RS14405 or ECP030477714_RS24160) and (ECP030477714_RS24425 or ECP030477714_RS14400 or ECP030477714_RS24165)) or ECP030477714_RS14390 or ECP030477714_RS14395 | -

Subsystem: Citric acid cycle